2702.424 (emmamglass/bacterialvaginosis_interactions): Carbon fixation in photosynthetic organisms
Organism: Gardnerella vaginalis
3 reactions and 4 genes.
The model file names no subsystems; reactions are grouped by the subsystem or pathway that their identifiers have in BiGG, VMH, KEGG or MetaCyc, so a group may be only a fragment of its pathway.
Identifiers like apv:Apar_0129 are KEGG genes, often of other species, which seem to stand in for this genome's matching genes.

- D-fructose-6-phosphate + Glyceraldehyde3-phosphate <-> D-Xylulose5-phosphate + D-Erythrose4-phosphate in the cytosol. Transketolase, Putative (EC 2.2.1.1), encoded by apv:Apar_0129 or gva:HMPREF0424_0902.
- Glycerone-phosphate + D-Erythrose4-phosphate <-> Sedoheptulose 1,7-bisphosphate in the cytosol. Sedoheptulose 1,7-Bisphosphate D-Glyceraldehyde-3-Phosphate-Lyase (EC 4.1.2.-, 4.1.2.13), encoded by gva:HMPREF0424_0114.
- 6-O-phosphonato-beta-D-fructofuranose + Phosphate -> Acetylphosphate + H2O + D-Erythrose4-phosphate in the cytosol. D-fructose-6-phosphate D-erythrose-4-phosphate-lyase (adding phosphate, acetyl-phosphate-forming) (EC 4.1.2.22), encoded by gva:HMPREF0424_0625.

Genes: gva:HMPREF0424_0114, apv:Apar_0129, gva:HMPREF0424_0902, gva:HMPREF0424_0625